Peptidoglycan biosynthesis in an organism or community that the file does not name
Subsystem of Peptostreptococcus_0 (cgj-tang/MAMBO_MCMC_run), a genome-scale metabolic model of an organism or community that the file does not name. It holds 5 reactions and 3 genes.
The model file names no subsystems; reactions are grouped by the subsystem or pathway that their identifiers have in BiGG, VMH, KEGG or MetaCyc, so a group may be only a fragment of its pathway.

- H2O + Bactoprenyl diphosphate => Phosphate + H+ + Undecaprenylphosphate in the cytosol_0. Undecaprenyl-diphosphate phosphohydrolase (EC 3.6.1.27), encoded by kb|g.2613.peg.469.
- Undecaprenylphosphate + UDP-N-acetylmuramoyl-L-alanyl-D-glutamyl-6-carboxy-L-lysyl-D-alanyl- D-alanine <=> UMP + Undecaprenyl-diphospho-N-acetylmuramoyl-L-alanyl-D-glutamyl-meso-2-6-diaminopimeloyl-D-alanyl-D-alanine in the cytosol_0. UDPMurAc(oyl-L-Ala-D-gamma-Glu-L-Lys-D-Ala-D-Ala):undecaprenyl- (EC 2.7.8.13), encoded by kb|g.2613.peg.1004.
- Undecaprenylphosphate + UDPMurAc(oyl-L-Ala-D-gamma-Glu-L-Lys-D-Ala-D-Ala) <=> UMP + MurAc(oyl-L-Ala-D-gamma-Glu-L-Lys-D-Ala-D-Ala)-diphospho- undecaprenol in the cytosol_0. UDPMurAc(oyl-L-Ala-D-gamma-Glu-L-Lys-D-Ala-D-Ala):undecaprenyl- (EC 2.7.8.13), encoded by kb|g.2613.peg.1004.
- UDP-N-acetylglucosamine + MurAc(oyl-L-Ala-D-gamma-Glu-L-Lys-D-Ala-D-Ala)-diphospho- undecaprenol <=> UDP + Undecaprenyl-diphospho-N-acetylmuramoyl-(N-acetylglucosamine)-L-alanyl-gamma-D-glutamyl-L-lysyl-D-alanyl-D-alanine in the cytosol_0. UDP-N-acetylglucosamine-N-acetylmuramyl-(pentapeptide)pyrophosphoryl-undecaprenol N-acetylglucosamine transferase (EC 2.4.1.227), encoded by kb|g.2613.peg.1693.
- UDP-N-acetylglucosamine + Undecaprenyl-diphospho-N-acetylmuramoyl-L-alanyl-D-glutamyl-meso-2-6-diaminopimeloyl-D-alanyl-D-alanine <=> UDP + Undecaprenyl-diphospho-N-acetylmuramoyl--N-acetylglucosamine-L-ala-D-glu-meso-2-6-diaminopimeloyl-D-ala-D-ala in the cytosol_0. UDP-N-acetylglucosamine-N-acetylmuramyl-(pentapeptide)pyrophosphoryl-undecaprenol N-acetylglucosamine transferase (EC 2.4.1.227), encoded by kb|g.2613.peg.1693.